Fatty Acid Degradation in Saccharomyces cerevisiae S288C
Subsystem of iMM904 (silicolife/yeastchassis), a genome-scale metabolic model of Saccharomyces cerevisiae S288C. It holds 42 reactions and 7 genes.

1. acetyl CoA C acetyltransferase octanoyl CoA peroxisomal, EC 2.3.1.16
   3 Oxodecanoyl CoA + CoA => Acetyl CoA + Octanoyl CoA n C80CoA  (peroxisome)
   Genes: POT1

2. fatty acid oxidation octanoyl CoA peroxisomal
   3 CoA + 3 H2O + 3 NAD+ + 3 O2 + Octanoyl CoA n C80CoA => 4 Acetyl CoA + 3 H + 3 Hydrogen peroxide + 3 Nicotinamide adenine dinucleotide reduced  (peroxisome)
   Genes: FOX2 and POT1 and POX1

3. peroxisomal acyl CoA thioesterase
   H2O + Octanoyl CoA n C80CoA => CoA + H + octanoate n C80  (peroxisome)
   Genes: TES1

4. acetyl CoA C acyltransferase decanoyl CoA peroxisomal, EC 2.3.1.16
   3 Oxododecanoyl CoA + CoA => Acetyl CoA + Decanoyl CoA n C100CoA  (peroxisome)
   Genes: POT1

5. acyl CoA oxidase decanoyl CoA peroxisomal, EC 1.3.3.6
   Decanoyl CoA n C100CoA + O2 => trans Dec 2 enoyl CoA + Hydrogen peroxide  (peroxisome)
   Genes: POX1

6. 3 hydroxyacyl CoA dehydratase 3 hydroxydecanoyl CoA peroxisomal, EC 4.2.1.17
   S 3 Hydroxydecanoyl CoA <=> trans Dec 2 enoyl CoA + H2O  (peroxisome)
   Genes: FOX2

7. peroxisomal acyl CoA thioesterase, EC 3.1.2.2
   Decanoyl CoA n C100CoA + H2O => CoA + Decanoate n C100 + H  (peroxisome)
   Genes: TES1

8. acetyl CoA C acetyltransferase dodecanoyl peroxisomal, EC 2.3.1.16
   3 Oxotetradecanoyl CoA + CoA => Acetyl CoA + Dodecanoyl CoA n C120CoA  (peroxisome)
   Genes: POT1

9. acyl CoA oxidase dodecanoyl CoA peroxisomal, EC 1.3.3.6
   Dodecanoyl CoA n C120CoA + O2 => trans Dodec 2 enoyl CoA + Hydrogen peroxide  (peroxisome)
   Genes: POX1

10. 3 hydroxyacyl CoA dehydratase 3 hydroxydodecanoyl CoA peroxisomal, EC 4.2.1.17
   S 3 Hydroxydodecanoyl CoA <=> trans Dodec 2 enoyl CoA + H2O  (peroxisome)
   Genes: FOX2

11. peroxisomal acyl CoA thioesterase, EC 3.1.2.2
   Dodecanoyl CoA n C120CoA + H2O => CoA + Dodecanoate n C120 + H  (peroxisome)
   Genes: TES1

12. acetyl CoA acyltransferase tetradecanoyl CoA peroxisomal, EC 2.3.1.16
   3 Oxohexadecanoyl CoA + CoA => Acetyl CoA + Tetradecanoyl CoA n C140CoA  (peroxisome)
   Genes: POT1

13. acyl CpA oxidase tetradecanoyl CoA peroxisomal, EC 1.3.3.6
   O2 + Tetradecanoyl CoA n C140CoA => Hydrogen peroxide + trans Tetradec 2 enoyl CoA  (peroxisome)
   Genes: POX1

14. 3 hydroxyacyl CoA dehydratase 3 hydroxytetradecanoyl CoA peroxisomal, EC 4.2.1.17
   S 3 Hydroxytetradecanoyl CoA <=> H2O + trans Tetradec 2 enoyl CoA  (peroxisome)
   Genes: FOX2

15. peroxisomal acyl CoA thioesterase, EC 3.1.2.2
   H2O + Tetradecanoyl CoA n C140CoA => CoA + H + tetradecanoate n C140  (peroxisome)
   Genes: TES1

16. acetyl CoA acyltransferase hexadecanoyl CoA peroxisomal, EC 2.3.1.16
   3 Oxooctadecanoyl CoA + CoA => Acetyl CoA + Palmitoyl CoA n C160CoA  (peroxisome)
   Genes: POT1

17. acyl CoA oxidase hexadecanoyl CoA peroxisomal, EC 1.3.3.6
   O2 + Palmitoyl CoA n C160CoA => Hydrogen peroxide + trans Hexadec 2 enoyl CoA  (peroxisome)
   Genes: POX1

18. 3 hydroxyacyl CoA dehydratase 3 hydroxyhexadecanoyl CoA peroxisomal, EC 4.2.1.17
   S 3 Hydroxyhexadecanoyl CoA <=> H2O + trans Hexadec 2 enoyl CoA  (peroxisome)
   Genes: FOX2

19. peroxisomal acyl CoA thioesterase, EC 3.1.2.2, 3.1.2.22
   H2O + Palmitoyl CoA n C160CoA => CoA + H + Hexadecanoate n C160  (peroxisome)
   Genes: TES1

20. acyl CoA oxidase hexacanoyl CoA peroxisomal, EC 1.3.3.6
   Hexacosanoyl CoA n C260CoA + O2 => Hydrogen peroxide + trans Hexacos 2 enoyl CoA  (peroxisome)
   Genes: POX1

21. 3 hydroxyacyl CoA dehydratase 3 hydroxyhexacosyl CoA peroxisomal, EC 4.2.1.17
   H2O + trans Hexacos 2 enoyl CoA <=> S 3 Hydroxyhexacosyl CoA  (peroxisome)
   Genes: FOX2

22. 3 hydroxyacyl CoA dehydrogenase 3 oxohexacosyl CoA peroxisomal, EC 1.1.1.35
   S 3 Hydroxyhexacosyl CoA + NAD+ <=> 3 Oxohexacosyl CoA + H + Nicotinamide adenine dinucleotide reduced  (peroxisome)
   Genes: FOX2

23. acetyl CoA acyltransferase tetracosanoyl CoA peroxisomal, EC 2.3.1.16
   3 Oxohexacosyl CoA + CoA => Acetyl CoA + tetracosanoyl CoA n C240CoA  (peroxisome)
   Genes: POT1

24. fatty acid oxidation tetradecansoyl CoA peroxisomal
   3 CoA + 3 H2O + 3 NAD+ + 3 O2 + tetracosanoyl CoA n C240CoA => 3 Acetyl CoA + 3 H + 3 Hydrogen peroxide + 3 Nicotinamide adenine dinucleotide reduced + Stearoyl CoA n C180CoA  (peroxisome)
   Genes: FOX2 and POT1 and POX1

25. acyl CoA oxidase octadecanoyl CoA peroxisomal, EC 1.3.3.6
   O2 + Stearoyl CoA n C180CoA => Hydrogen peroxide + trans Octadec 2 enoyl CoA  (peroxisome)
   Genes: POX1

26. 3 hydroxyacyl CoA dehydratase 3 hydroxyoctadecanoyl CoA peroxisomal, EC 4.2.1.17
   S 3 Hydroxyoctadecanoyl CoA <=> H2O + trans Octadec 2 enoyl CoA  (peroxisome)
   Genes: FOX2

27. peroxisomal acyl CoA thioesterase, EC 3.1.2.2
   H2O + Stearoyl CoA n C180CoA => CoA + H + octadecanoate n C180  (peroxisome)
   Genes: TES1

28. peroxisomal acyl CoA thioesterase
   H2O + tetracosanoyl CoA n C240CoA => CoA + H + tetracosanoate n C240  (peroxisome)
   Genes: TES1

29. fatty acid oxidation
   6 CoA + 6 H2O + 6 NAD+ + Nicotinamide adenine dinucleotide phosphate reduced + 6 O2 + Tetradecenoyl CoA n C141CoA => 7 Acetyl CoA + 5 H + 6 Hydrogen peroxide + 6 Nicotinamide adenine dinucleotide reduced + NADP+  (peroxisome)
   Genes: (ECI1 and FOX2 and POT1 and POX1 and SPS19) or (DCI1 and FOX2 and POT1 and POX1 and SPS19) or (DCI1 and ECI1 and FOX2 and POT1 and POX1 and SPS19)

30. Fatty acid oxidation
   6 CoA + 6 H2O + 6 NAD+ + 5 O2 + Tetradecenoyl CoA n C141CoA => 7 Acetyl CoA + 6 H + 5 Hydrogen peroxide + 6 Nicotinamide adenine dinucleotide reduced  (peroxisome)
   Genes: (ECI1 and FOX2 and POT1 and POX1) or (DCI1 and FOX2 and POT1 and POX1)

31. Fatty acid oxidation
   7 CoA + 7 H2O + Hexadecenoyl CoA n C161CoA + 7 NAD+ + Nicotinamide adenine dinucleotide phosphate reduced + 7 O2 => 8 Acetyl CoA + 6 H + 7 Hydrogen peroxide + 7 Nicotinamide adenine dinucleotide reduced + NADP+  (peroxisome)
   Genes: (ECI1 and FOX2 and POT1 and POX1 and SPS19) or (DCI1 and FOX2 and POT1 and POX1 and SPS19) or (DCI1 and ECI1 and FOX2 and POT1 and POX1 and SPS19)

32. Fatty acid oxidation
   7 CoA + 7 H2O + Hexadecenoyl CoA n C161CoA + 7 NAD+ + 6 O2 => 8 Acetyl CoA + 7 H + 6 Hydrogen peroxide + 7 Nicotinamide adenine dinucleotide reduced  (peroxisome)
   Genes: (ECI1 and FOX2 and POT1 and POX1) or (DCI1 and FOX2 and POT1 and POX1)

33. Fatty acid oxidation
   8 CoA + 8 H2O + 8 NAD+ + Nicotinamide adenine dinucleotide phosphate reduced + 8 O2 + Octadecenoyl CoA n C181CoA => 9 Acetyl CoA + 7 H + 8 Hydrogen peroxide + 8 Nicotinamide adenine dinucleotide reduced + NADP+  (peroxisome)
   Genes: (ECI1 and FOX2 and POT1 and POX1 and SPS19) or (DCI1 and FOX2 and POT1 and POX1 and SPS19) or (DCI1 and ECI1 and FOX2 and POT1 and POX1 and SPS19)

34. Fatty acid oxidation
   8 CoA + 8 H2O + 8 NAD+ + 7 O2 + Octadecenoyl CoA n C181CoA => 9 Acetyl CoA + 8 H + 7 Hydrogen peroxide + 8 Nicotinamide adenine dinucleotide reduced  (peroxisome)
   Genes: (ECI1 and FOX2 and POT1 and POX1) or (DCI1 and FOX2 and POT1 and POX1)

35. Fatty acid oxidation
   8 CoA + 8 H2O + 8 NAD+ + 2 Nicotinamide adenine dinucleotide phosphate reduced + 8 O2 + Octadecynoyl CoA n C182CoA => 9 Acetyl CoA + 6 H + 8 Hydrogen peroxide + 8 Nicotinamide adenine dinucleotide reduced + 2 NADP+  (peroxisome)
   Genes: (DCI1 and FOX2 and POT1 and POX1 and SPS19) or (ECI1 and FOX2 and POT1 and POX1 and SPS19) or (DCI1 and ECI1 and FOX2 and POT1 and POX1 and SPS19)

36. Fatty acid oxidation
   8 CoA + 8 H2O + 8 NAD+ + Nicotinamide adenine dinucleotide phosphate reduced + 7 O2 + Octadecynoyl CoA n C182CoA => 9 Acetyl CoA + 7 H + 7 Hydrogen peroxide + 8 Nicotinamide adenine dinucleotide reduced + NADP+  (peroxisome)
   Genes: (ECI1 and FOX2 and POT1 and POX1 and SPS19) or (DCI1 and FOX2 and POT1 and POX1 and SPS19)

37. Fatty acid oxidation
   8 CoA + 8 H2O + 8 NAD+ + 6 O2 + Octadecynoyl CoA n C182CoA => 9 Acetyl CoA + 8 H + 6 Hydrogen peroxide + 8 Nicotinamide adenine dinucleotide reduced  (peroxisome)
   Genes: (ECI1 and FOX2 and POT1 and POX1) or (DCI1 and FOX2 and POT1 and POX1)

38. 3 hydroxyacyl CoA dehydrogenase 3 oxodecanoyl CoA peroxisomal, EC 1.1.1.35
   3 Oxodecanoyl CoA + H + Nicotinamide adenine dinucleotide reduced <=> S 3 Hydroxydecanoyl CoA + NAD+  (peroxisome)
   Genes: FOX2

39. 3 hydroxyacyl CoA dehydrogenase 3 oxodecanoyl CoA peroxisomal, EC 1.1.1.35
   3 Oxododecanoyl CoA + H + Nicotinamide adenine dinucleotide reduced <=> S 3 Hydroxydodecanoyl CoA + NAD+  (peroxisome)
   Genes: FOX2

40. 3 Hydroxyacyl CoA dehydrogenase 3 oxotetradecanoyl CoA peroxisomal, EC 1.1.1.35
   3 Oxotetradecanoyl CoA + H + Nicotinamide adenine dinucleotide reduced <=> S 3 Hydroxytetradecanoyl CoA + NAD+  (peroxisome)
   Genes: FOX2

41. 3 hydroxyacyl CoA dehydrogenase 3 oxohexadecanoyl CoA peroxisomal, EC 1.1.1.35
   3 Oxohexadecanoyl CoA + H + Nicotinamide adenine dinucleotide reduced <=> S 3 Hydroxyhexadecanoyl CoA + NAD+  (peroxisome)
   Genes: FOX2

42. 3 hydroxyacyl CoA dehydrogenase 3 oxooctadecanoyl CoA peroxisomal, EC 1.1.1.35
   3 Oxooctadecanoyl CoA + H + Nicotinamide adenine dinucleotide reduced <=> S 3 Hydroxyoctadecanoyl CoA + NAD+  (peroxisome)
   Genes: FOX2

Genes: POT1, POX1, FOX2, ECI1, SPS19, DCI1, TES1